Transport, extracellular in Cutibacterium acnes HL060PA1 (part 3 of 3)
Subsystem of AGORA2 Cutibacterium acnes HL060PA1, a genome-scale metabolic model of Cutibacterium acnes HL060PA1, version 2.01. It holds 455 reactions and 108 genes.

reaction | equation | compartment | EC | gene rule | PMID
beta-glucuronidase reaction product export Metronidazole | Metronidazole [cytosol] => Metronidazole [extracellular space] | several | - | - | -
Nicotinic acid transport by proton symport reversible | H+ [cytosol] + Nicotinate [cytosol] <=> H+ [extracellular space] + Nicotinate [extracellular space] | several | - | - | -
Sodium Proton Antiporter (H:Na Is 1:1) | H+ [extracellular space] + Sodium [cytosol] <=> H+ [cytosol] + Sodium [extracellular space] | several | - | HMPREF9582_RS06845 | -
Transport of Ammonium ion | Ammonium [extracellular space] <=> Ammonium [cytosol] | several | 3.2.1.18 | - | -
NMN permease | NMN [extracellular space] => NMN [cytosol] | several | - | - | -
nitrite transport in via proton symport, reversible | H+ [extracellular space] + Nitrite [extracellular space] <=> H+ [cytosol] + Nitrite [cytosol] | several | - | HMPREF9582_RS06535 | -
nitrate transport in via proton symport | H+ [extracellular space] + Nitrate [extracellular space] => H+ [cytosol] + Nitrate [cytosol] | several | - | HMPREF9582_RS06535 | -
transport of D-Glucuronate Nisoldipine (M5) Glucuronide | Nisoldipine (M5) Glucuronide [extracellular space] => Nisoldipine (M5) Glucuronide [cytosol] | several | - | 765084.3.600_58.peg | -
beta-glucuronidase reaction product export Nisoldipine (M5) | Nisoldipine (M5) [cytosol] => Nisoldipine (M5) [extracellular space] | several | - | - | -
transport of D-Glucuronate Norverapamil Glucuronide | Norverapamil Glucuronide [extracellular space] => Norverapamil Glucuronide [cytosol] | several | - | 765084.3.600_58.peg | -
beta-glucuronidase reaction product export Norverapamil | Norverapamil [cytosol] => Norverapamil [extracellular space] | several | - | - | -
transport of D-Glucuronate N-Hydroxylated Phenacetin Glucuronide | N-Hydroxylated Phenacetin Glucuronide [extracellular space] => N-Hydroxylated Phenacetin Glucuronide [cytosol] | several | - | 765084.3.600_58.peg | -
beta-glucuronidase reaction product export N-Hydroxylated Phenacetin | N-Hydroxylated Phenacetin [cytosol] => N-Hydroxylated Phenacetin [extracellular space] | several | - | - | -
O2 transport in via diffusion | O2 [extracellular space] => O2 [cytosol] | several | - | - | -
transport of D-Glucuronate O-Desmethylepigalantamine Glucuronide | O-Desmethylepigalantamine Glucuronide [extracellular space] => O-Desmethylepigalantamine Glucuronide [cytosol] | several | - | 765084.3.600_58.peg | -
beta-glucuronidase reaction product export O-Desmethylepigalantamine | O-Desmethylepigalantamine [cytosol] => O-Desmethylepigalantamine [extracellular space] | several | - | - | -
transport of D-Glucuronate O-Desmethylgalantamine Glucuronide | O-Desmethylgalantamine Glucuronide [extracellular space] => O-Desmethylgalantamine Glucuronide [cytosol] | several | - | 765084.3.600_58.peg | -
beta-glucuronidase reaction product export O-Desmethylgalantamine | O-Desmethylgalantamine [cytosol] => O-Desmethylgalantamine [extracellular space] | several | - | - | -
transport of D-Glucuronate Etravarine Monohydroxylated Glucuronide (M7) | Etravarine Monohydroxylated Glucuronide (M7) [extracellular space] => Etravarine Monohydroxylated Glucuronide (M7) [cytosol] | several | - | 765084.3.600_58.peg | -
beta-glucuronidase reaction product export Etravarine Monohydroxylated (M1  M2  M3) | Etravarine Monohydroxylated (M1, M2, M3) [cytosol] => Etravarine Monohydroxylated (M1, M2, M3) [extracellular space] | several | - | - | -
transport of D-Glucuronate Phenobarbital O-Glucuronide | Phenobarbital O-Glucuronide [extracellular space] => Phenobarbital O-Glucuronide [cytosol] | several | - | 765084.3.600_58.peg | -
beta-glucuronidase reaction product export P-Hydroxyphenobarbital | P-Hydroxyphenobarbital [cytosol] => P-Hydroxyphenobarbital [extracellular space] | several | - | - | -
Oxalate secretion by diffusion | oxalate(2-) [cytosol] => oxalate(2-) [extracellular space] | several | - | - | -
Lead (Pb+2) ABC transporter | ATP [cytosol] + H2O [cytosol] + Lead [cytosol] => ADP [cytosol] + H+ [cytosol] + Lead [extracellular space] + phosphate [cytosol] | several | - | HMPREF9582_RS10350 or HMPREF9582_RS03695 | -
L-phenylalanine reversible transport via proton symport | H+ [extracellular space] + L-phenylalanine [extracellular space] <=> H+ [cytosol] + L-phenylalanine [cytosol] | several | - | (HMPREF9582_RS08985 or HMPREF9582_RS01600) and unknown gene | -
transport of D-Glucuronate 3-(3-hydroxyphenyl)propionate glucuronide | 3-(3-Hydroxyphenyl)Propionate Glucuronide [extracellular space] => 3-(3-Hydroxyphenyl)Propionate Glucuronide [cytosol] | several | - | 765084.3.600_58.peg | -
beta-glucuronidase reaction product export 3-(3-hydroxyphenyl)propionate | p-hydroxyphenylpropionic acid [cytosol] => p-hydroxyphenylpropionic acid [extracellular space] | several | - | - | -
transport of D-Glucuronate Phenacetin Glucuronide | Phenacetin Glucuronide [extracellular space] => Phenacetin Glucuronide [cytosol] | several | - | 765084.3.600_58.peg | -
phosphate transport via ABC system | ATP [cytosol] + H2O [cytosol] + phosphate [extracellular space] => ADP [cytosol] + H+ [cytosol] + 2 phosphate [cytosol] | several | 3.6.3.27 | HMPREF9582_RS06330 and HMPREF9582_RS06345 and HMPREF9582_RS06340 and HMPREF9582_RS06335 | -
Transport of Orthophosphate | H+ [extracellular space] + phosphate [extracellular space] <=> H+ [cytosol] + phosphate [cytosol] | several | 3.2.1.18 | HMPREF9582_RS08940 | -
Pantothenate sodium symporter | Sodium [extracellular space] + (R)-Pantothenate [extracellular space] => Sodium [cytosol] + (R)-Pantothenate [cytosol] | several | - | - | -
Propionate transport via proton symport reversible | H+ [cytosol] + Propionate [cytosol] <=> H+ [extracellular space] + Propionate [extracellular space] | several | - | - | -
Diphosphate export via proton symport | H+ [cytosol] + Diphosphate [cytosol] => H+ [extracellular space] + Diphosphate [extracellular space] | several | - | HMPREF9582_RS08940 | -
transport of D-Glucuronate Probenecid Acyl Beta-D-Glucuronide | Probenecid Acyl Beta-D-Glucuronide [extracellular space] => Probenecid Acyl Beta-D-Glucuronide [cytosol] | several | - | 765084.3.600_58.peg | -
beta-glucuronidase reaction product export Probenecid | Probenecid [cytosol] => Probenecid [extracellular space] | several | - | - | -
transport of D-Glucuronate Prontosil Glucuronide | Prontosil Glucuronide [extracellular space] => Prontosil Glucuronide [cytosol] | several | - | 765084.3.600_58.peg | -
beta-glucuronidase reaction product export Prontosil | Prontosil [cytosol] => Prontosil [extracellular space] | several | - | - | -
transport of D-Glucuronate Propranolol Glucuronide | Propranolol Glucuronide [extracellular space] => Propranolol Glucuronide [cytosol] | several | - | 765084.3.600_58.peg | -
beta-glucuronidase reaction product export Propranolol | Propranolol [cytosol] => Propranolol [extracellular space] | several | - | - | -
L-proline transport via ABC system | ATP [cytosol] + H2O [cytosol] + L-proline [extracellular space] => ADP [cytosol] + H+ [cytosol] + phosphate [cytosol] + L-proline [cytosol] | several | - | (HMPREF9582_RS09605 or HMPREF9582_RS06015) or HMPREF9582_RS06030 | -
transport of D-Glucuronate Paroxetine Mii Glucuronide | Paroxetine Mii Glucuronide [extracellular space] => Paroxetine Mii Glucuronide [cytosol] | several | - | 765084.3.600_58.peg | -
beta-glucuronidase reaction product export Paroxetine Mii | Paroxetine Mii [cytosol] => Paroxetine Mii [extracellular space] | several | - | - | -
transport of D-Glucuronate Paroxetine Mi Glucuronide | Paroxetine Mi Glucuronide [extracellular space] => Paroxetine Mi Glucuronide [cytosol] | several | - | 765084.3.600_58.peg | -
beta-glucuronidase reaction product export Paroxetine Mi | Paroxetine Mi [cytosol] => Paroxetine Mi [extracellular space] | several | - | - | -
transport of D-Glucuronate pitavastatin-glucuronide | pitavastatin-glucuronide [extracellular space] => pitavastatin-glucuronide [cytosol] | several | - | 765084.3.600_58.peg | -
beta-glucuronidase reaction product export pitavastatin | pitavastatin [cytosol] => pitavastatin [extracellular space] | several | - | - | -
transport of D-Glucuronate pravastatin glucuronide | pravastatin glucuronide [extracellular space] => pravastatin glucuronide [cytosol] | several | - | 765084.3.600_58.peg | -
beta-glucuronidase reaction product export pravastatin | pravastatin [cytosol] => pravastatin [extracellular space] | several | - | - | -
Pyridoxine transport via ECF transporter | ATP [cytosol] + H2O [cytosol] + Pyridoxine [extracellular space] => ADP [cytosol] + H+ [cytosol] + phosphate [cytosol] + Pyridoxine [cytosol] | several | - | - | -
transport of D-Glucuronate Lactam N-Glucuronide Of R406 | Lactam N-Glucuronide Of R406 [extracellular space] => Lactam N-Glucuronide Of R406 [cytosol] | several | - | 765084.3.600_58.peg | -
beta-glucuronidase reaction product export R406 | R406 [cytosol] => R406 [extracellular space] | several | - | - | -
transport of D-Glucuronate Glucuronide R529 | Glucuronide R529 [extracellular space] => Glucuronide R529 [cytosol] | several | - | 765084.3.600_58.peg | -
beta-glucuronidase reaction product export R529 | R529 [cytosol] => R529 [extracellular space] | several | - | - | -
Transport of regorafenib-glucuronide | regorafenib-N-ß-glucuronide [extracellular space] => regorafenib-N-ß-glucuronide [cytosol] | several | - | 765084.3.600_58.peg | -
beta-glucuronidase reaction product export regorafenib | Regorafenib [cytosol] => Regorafenib [extracellular space] | several | - | - | -
transport of D-Glucuronate Repaglinide Acyl-Beta-D-Glucuronide | Repaglinide Acyl-Beta-D-Glucuronide [extracellular space] => Repaglinide Acyl-Beta-D-Glucuronide [cytosol] | several | - | 765084.3.600_58.peg | -
beta-glucuronidase reaction product export Repaglinide | Repaglinide [cytosol] => Repaglinide [extracellular space] | several | - | - | -
transport of D-Glucuronate SKF 104557 Carbamyl Glucuronide | SKF 104557 Carbamyl Glucuronide [extracellular space] => SKF 104557 Carbamyl Glucuronide [cytosol] | several | - | 765084.3.600_58.peg | -
beta-glucuronidase reaction product export SKF 104557  (N-Despropyl Ropinirole) | SKF 104557 (N-Despropyl Ropinirole) [cytosol] => SKF 104557 (N-Despropyl Ropinirole) [extracellular space] | several | - | - | -
transport of D-Glucuronate SKF 96990 Glucuronide | SKF 96990 Glucuronide [extracellular space] => SKF 96990 Glucuronide [cytosol] | several | - | 765084.3.600_58.peg | -
beta-glucuronidase reaction product export SKF 96990 | SKF 96990 [cytosol] => SKF 96990 [extracellular space] | several | - | - | -
transport of D-Glucuronate SKF 89124 Glucuronide | SKF 89124 Glucuronide [extracellular space] => SKF 89124 Glucuronide [cytosol] | several | - | 765084.3.600_58.peg | -
beta-glucuronidase reaction product export Hydroxy Ropinirole | Hydroxy Ropinirole [cytosol] => Hydroxy Ropinirole [extracellular space] | several | - | - | -
transport of D-Glucuronate rosuvastatin-glucuronide | rosuvastatin-glucuronide [extracellular space] => rosuvastatin-glucuronide [cytosol] | several | - | 765084.3.600_58.peg | -
beta-glucuronidase reaction product export rosuvastatin | rosuvastatin [cytosol] => rosuvastatin [extracellular space] | several | - | - | -
transport of D-Glucuronate R-6-Hydroxywarfarin Glucuronate | R-6-Hydroxywarfarin Glucuronate [extracellular space] => R-6-Hydroxywarfarin Glucuronate [cytosol] | several | - | 765084.3.600_58.peg | -
beta-glucuronidase reaction product export R-6-Hydroxywarfarin | R-6-Hydroxywarfarin [cytosol] => R-6-Hydroxywarfarin [extracellular space] | several | - | - | -
transport of D-Glucuronate R-7-Hydroxy Warfarin Glucuronate | R-7-Hydroxy Warfarin Glucuronate [extracellular space] => R-7-Hydroxy Warfarin Glucuronate [cytosol] | several | - | 765084.3.600_58.peg | -
beta-glucuronidase reaction product export R-7-Hydroxywarfarin | R-7-Hydroxywarfarin [cytosol] => R-7-Hydroxywarfarin [extracellular space] | several | - | - | -
transport of D-Glucuronate R-8-Hydroxywarfarin Glucuronate | R-8-Hydroxywarfarin Glucuronate [extracellular space] => R-8-Hydroxywarfarin Glucuronate [cytosol] | several | - | 765084.3.600_58.peg | -
beta-glucuronidase reaction product export R-8-Hydroxywarfarin | R-8-Hydroxywarfarin [cytosol] => R-8-Hydroxywarfarin [extracellular space] | several | - | - | -
salicin transport via PEP:Pyr PTS | Phosphoenolpyruvate [cytosol] + Salicin [extracellular space] => Pyruvate [cytosol] + Salicin 6-phosphate [cytosol] | several | - | HMPREF9582_RS01395 and HMPREF9582_RS06280 and HMPREF9582_RS01395 and HMPREF9582_RS01395 and unknown gene | -
D sorbitol transport via PEPPyr PTS | Phosphoenolpyruvate [cytosol] + D-glucitol [extracellular space] => Pyruvate [cytosol] + D-Sorbitol 6-phosphate [cytosol] | several | - | HMPREF9582_RS06280 and HMPREF9582_RS09630 and (HMPREF9582_RS09640 or HMPREF9582_RS06260) and unknown gene and HMPREF9582_RS09635 | -
beta-glucuronidase reaction product export Sb-611855 (Intermediate Of M3) | Sb-611855 (Intermediate Of M3) [cytosol] => Sb-611855 (Intermediate Of M3) [extracellular space] | several | - | - | -
beta-glucuronidase reaction product export Sb_Y (Intermediate Of M4) | Sb_Y (Intermediate Of M4) [cytosol] => Sb_Y (Intermediate Of M4) [extracellular space] | several | - | - | -
transport of D-Glucuronate SCH 488128 | SCH 488128 [extracellular space] => SCH 488128 [cytosol] | several | - | 765084.3.600_58.peg | -
transport of D-Glucuronate SCH 57871 Glucuronide | SCH 57871 Glucuronide [extracellular space] => SCH 57871 Glucuronide [cytosol] | several | - | 765084.3.600_58.peg | -
beta-glucuronidase reaction product export SCH 57871 | SCH 57871 [cytosol] => SCH 57871 [extracellular space] | several | - | - | -
L-serine reversible transport via proton symport | H+ [extracellular space] + L-serine [extracellular space] <=> H+ [cytosol] + L-serine [cytosol] | several | - | (HMPREF9582_RS08275 or HMPREF9582_RS08280 or HMPREF9582_RS08325 or HMPREF9582_RS10215) or (HMPREF9582_RS06890 or HMPREF9582_RS0111005) | -
transport of D-Glucuronate Nw 1689 Acyl Glucuronide | Nw 1689 Acyl Glucuronide [extracellular space] => Nw 1689 Acyl Glucuronide [cytosol] | several | - | 765084.3.600_58.peg | -
beta-glucuronidase reaction product export Nw 1689 (N-Dealkylated Safinamide) | Nw 1689 (N-Dealkylated Safinamide) [cytosol] => Nw 1689 (N-Dealkylated Safinamide) [extracellular space] | several | - | - | -
transport of D-Glucuronate Sulfathiazole Glucuronide | Sulfathiazole Glucuronide [extracellular space] => Sulfathiazole Glucuronide [cytosol] | several | - | 765084.3.600_58.peg | -
beta-glucuronidase reaction product export Sulfathiazole | Sulfathiazole [cytosol] => Sulfathiazole [extracellular space] | several | - | - | -
transport of D-Glucuronate simvastatin-acyl-glucuronide | simvastatin-acyl-glucuronide [extracellular space] => simvastatin-acyl-glucuronide [cytosol] | several | - | 765084.3.600_58.peg | -
transport of D-Glucuronate 2-Sulfamoylacetylphenol Glucuronide | 2-Sulfamoylacetylphenol Glucuronide [extracellular space] => 2-Sulfamoylacetylphenol Glucuronide [cytosol] | several | - | 765084.3.600_58.peg | -
beta-glucuronidase reaction product export 2-Sulfamoylacetylphenol | 2-Sulfamoylacetylphenol [cytosol] => 2-Sulfamoylacetylphenol [extracellular space] | several | - | - | -
beta-glucuronidase reaction product export simvastatin dihydroxy acid form | simvastatin dihydroxy acid form [cytosol] => simvastatin dihydroxy acid form [extracellular space] | several | - | - | -
transport of D-Glucuronate SN38 glucuronide | SN38 glucuronide [extracellular space] => SN38 glucuronide [cytosol] | several | - | 765084.3.600_58.peg | -
beta-glucuronidase reaction product export SN-38 (active metabolite of irinotecan) | SN-38 [cytosol] => SN-38 [extracellular space] | several | - | - | -
sulfate transport in via proton symport | H+ [extracellular space] + sulfate [extracellular space] <=> H+ [cytosol] + sulfate [cytosol] | several | - | - | -
spermidine transport via ABC system | ATP [cytosol] + H2O [cytosol] + Spermidine [extracellular space] => ADP [cytosol] + H+ [cytosol] + phosphate [cytosol] + Spermidine [cytosol] | several | 3.6.3.31 | - | -
transport of D-Glucuronate Sulfinpyrazone Glucuronide | Sulfinpyrazone Glucuronide [extracellular space] => Sulfinpyrazone Glucuronide [cytosol] | several | - | 765084.3.600_58.peg | -
transport of D-Glucuronate Sulfinpyrazone Sulfone Glucuronide | Sulfinpyrazone Sulfone Glucuronide [extracellular space] => Sulfinpyrazone Sulfone Glucuronide [cytosol] | several | - | 765084.3.600_58.peg | -
beta-glucuronidase reaction product export Sulfinpyrazone Sulfone | Sulfinpyrazone Sulfone [cytosol] => Sulfinpyrazone Sulfone [extracellular space] | several | - | - | -
beta-glucuronidase reaction product export Sulfinpyrazone | Sulfinpyrazone [cytosol] => Sulfinpyrazone [extracellular space] | several | - | - | -
transport of D-Glucuronate Sitagliptin M3 (Ether Glucuronide Conjugate Of A Hydroxylated Derivative) | Sitagliptin M3 (Ether Glucuronide Conjugate Of A Hydroxylated Derivative) [extracellular space] => Sitagliptin M3 (Ether Glucuronide Conjugate Of A Hydroxylated Derivative) [cytosol] | several | - | 765084.3.600_58.peg | -
transport of D-Glucuronate Sitagliptin M4 (N-Carbomyl Glucuronide Conjugate) | Sitagliptin M4 (N-Carbomyl Glucuronide Conjugate) [extracellular space] => Sitagliptin M4 (N-Carbomyl Glucuronide Conjugate) [cytosol] | several | - | 765084.3.600_58.peg | -
beta-glucuronidase reaction product export Sitagliptin | Sitagliptin [cytosol] => Sitagliptin [extracellular space] | several | - | - | -
succinate transport via proton symport | H+ [extracellular space] + Succinate [extracellular space] <=> H+ [cytosol] + Succinate [cytosol] | several | - | - | -
sucrose transport via PEP:Pyr PTS | Phosphoenolpyruvate [cytosol] + Sucrose [extracellular space] => Pyruvate [cytosol] + Sucrose 6-phosphate [cytosol] | several | 2.7.1.69 | unknown gene and HMPREF9582_RS06280 and unknown genes | -
transport of D-Glucuronate S-4-Hydroxywarfarin Glucuronate | S-4-Hydroxywarfarin Glucuronate [extracellular space] => S-4-Hydroxywarfarin Glucuronate [cytosol] | several | - | 765084.3.600_58.peg | -
beta-glucuronidase reaction product export S-4-Hydroxywarfarin | S-4-Hydroxywarfarin [cytosol] => S-4-Hydroxywarfarin [extracellular space] | several | - | - | -
transport of D-Glucuronate S-6-Hydroxywarfarin Glucuronate | S-6-Hydroxywarfarin Glucuronate [extracellular space] => S-6-Hydroxywarfarin Glucuronate [cytosol] | several | - | 765084.3.600_58.peg | -
beta-glucuronidase reaction product export S-6-Hydroxywarfarin | S-6-Hydroxywarfarin [cytosol] => S-6-Hydroxywarfarin [extracellular space] | several | - | - | -
transport of D-Glucuronate N-(2-Methyl-3-Chlorophenyl)-Anthranilic Acid | N-(2-Methyl-3-Chlorophenyl)-Anthranilic Acid [extracellular space] => N-(2-Methyl-3-Chlorophenyl)-Anthranilic Acid [cytosol] | several | - | 765084.3.600_58.peg | -
transport of D-Glucuronate Troglitazone Glucuronide | Troglitazone Glucuronide [extracellular space] => Troglitazone Glucuronide [cytosol] | several | - | 765084.3.600_58.peg | -
beta-glucuronidase reaction product export Troglitazone | Troglitazone [cytosol] => Troglitazone [extracellular space] | several | - | - | -
thiamine transport via ABC system | ATP [cytosol] + H2O [cytosol] + Thiamin [extracellular space] => ADP [cytosol] + H+ [cytosol] + phosphate [cytosol] + Thiamin [cytosol] | several | - | HMPREF9582_RS07175 and unknown gene and HMPREF9582_RS07175 | -
Thiamine Transport in via Proton Antiport | H+ [cytosol] + Thiamin [extracellular space] <=> H+ [extracellular space] + Thiamin [cytosol] | several | - | HMPREF9582_RS10495 or HMPREF9582_RS03345 | -
beta-glucuronidase reaction product export thiomethyl-sulphoxide-conjugate-acetaminophen | thiomethyl-sulphoxide-conjugate-acetaminophen [cytosol] => thiomethyl-sulphoxide-conjugate-acetaminophen [extracellular space] | several | - | - | -
beta-glucuronidase reaction product export Tolfenamic Acid 1A | Tolfenamic Acid 1A [cytosol] => Tolfenamic Acid 1A [extracellular space] | several | - | - | -
beta-glucuronidase reaction product export Tolfenamic Acid 1B | Tolfenamic Acid 1B [cytosol] => Tolfenamic Acid 1B [extracellular space] | several | - | - | -
beta-glucuronidase reaction product export Tolfenamic Acid 1X | Tolfenamic Acid 1X [cytosol] => Tolfenamic Acid 1X [extracellular space] | several | - | - | -
beta-glucuronidase reaction product export Tolfenamic Acid 2A | Tolfenamic Acid 2A [cytosol] => Tolfenamic Acid 2A [extracellular space] | several | - | - | -
beta-glucuronidase reaction product export Tolfenamic Acid 2 | Tolfenamic Acid 2 [cytosol] => Tolfenamic Acid 2 [extracellular space] | several | - | - | -
beta-glucuronidase reaction product export Tolfenamic Acid 3 | Tolfenamic Acid 3 [cytosol] => Tolfenamic Acid 3 [extracellular space] | several | - | - | -
beta-glucuronidase reaction product export Tolfenamic Acid 4 | Tolfenamic Acid 4 [cytosol] => Tolfenamic Acid 4 [extracellular space] | several | - | - | -
transport of D-Glucuronate N-(2-Hydroxymethyl-3-Chlorophenyl)-Anthranilic Acid | N-(2-Hydroxymethyl-3-Chlorophenyl)-Anthranilic Acid [extracellular space] => N-(2-Hydroxymethyl-3-Chlorophenyl)-Anthranilic Acid [cytosol] | several | - | 765084.3.600_58.peg | -
transport of D-Glucuronate N-(2-Hydroxymethyl-3-Chloro-4-Hydroxyphenyl)-Anthranilic Acid | N-(2-Hydroxymethyl-3-Chloro-4-Hydroxyphenyl)-Anthranilic Acid [extracellular space] => N-(2-Hydroxymethyl-3-Chloro-4-Hydroxyphenyl)-Anthranilic Acid [cytosol] | several | - | 765084.3.600_58.peg | -
transport of D-Glucuronate N-(2-Formyl-3-Chlorophenyl) Anthranilic Acid | N-(2-Formyl-3-Chlorophenyl) Anthranilic Acid [extracellular space] => N-(2-Formyl-3-Chlorophenyl) Anthranilic Acid [cytosol] | several | - | 765084.3.600_58.peg | -
transport of D-Glucuronate Tolfenamic Acid M4A | Tolfenamic Acid M4A [extracellular space] => Tolfenamic Acid M4A [cytosol] | several | - | 765084.3.600_58.peg | -
transport of D-Glucuronate N-(2-Methyl-3- Chloro-4-Hydroxyphenyl)-Anthranilic Acid | N-(2-Methyl-3- Chloro-4-Hydroxyphenyl)-Anthranilic Acid [extracellular space] => N-(2-Methyl-3- Chloro-4-Hydroxyphenyl)-Anthranilic Acid [cytosol] | several | - | 765084.3.600_58.peg | -
transport of D-Glucuronate Tolfenamic Acid M5A | Tolfenamic Acid M5A [extracellular space] => Tolfenamic Acid M5A [cytosol] | several | - | 765084.3.600_58.peg | -
transport of D-Glucuronate Tolfenamic Acid M5B | Tolfenamic Acid M5B [extracellular space] => Tolfenamic Acid M5B [cytosol] | several | - | 765084.3.600_58.peg | -
transport of D-Glucuronate N-(2-Carboxy-3-Chlorophenyl)-Anthranilic Acid | N-(2-Carboxy-3-Chlorophenyl)-Anthranilic Acid [extracellular space] => N-(2-Carboxy-3-Chlorophenyl)-Anthranilic Acid [cytosol] | several | - | 765084.3.600_58.peg | -
transport of D-Glucuronate N-(2-Methyl-3-Chloro-4-Metoxyphenyl)-Anthranilic Acid | N-(2-Methyl-3-Chloro-4-Metoxyphenyl)-Anthranilic Acid [extracellular space] => N-(2-Methyl-3-Chloro-4-Metoxyphenyl)-Anthranilic Acid [cytosol] | several | - | 765084.3.600_58.peg | -
beta-glucuronidase reaction product export Tolfenamic Acid | Tolfenamic Acid [cytosol] => Tolfenamic Acid [extracellular space] | several | - | - | -
transport of D-Glucuronate Telmisartan Glucuronide | Telmisartan Glucuronide [extracellular space] => Telmisartan Glucuronide [cytosol] | several | - | 765084.3.600_58.peg | -
beta-glucuronidase reaction product export Telmisartan | Telmisartan [cytosol] => Telmisartan [extracellular space] | several | - | - | -
beta-glucuronidase reaction product export thiomethyl-conjugate-acetaminophen | thiomethyl-conjugate-acetaminophen [cytosol] => thiomethyl-conjugate-acetaminophen [extracellular space] | several | - | - | -
transport of D-Glucuronate Tolcapone N-Acetyl Amino Glucuronide | Tolcapone N-Acetyl Amino Glucuronide [extracellular space] => Tolcapone N-Acetyl Amino Glucuronide [cytosol] | several | - | 765084.3.600_58.peg | -
beta-glucuronidase reaction product export Tolcapone N-Acetyl Amino Metabolite | Tolcapone N-Acetyl Amino Metabolite [cytosol] => Tolcapone N-Acetyl Amino Metabolite [extracellular space] | several | - | - | -
transport of D-Glucuronate Tolcapone Amine Glucuronide | Tolcapone Amine Glucuronide [extracellular space] => Tolcapone Amine Glucuronide [cytosol] | several | - | 765084.3.600_58.peg | -
beta-glucuronidase reaction product export Tolcapone Amine Derivative | Tolcapone Amine Derivative [cytosol] => Tolcapone Amine Derivative [extracellular space] | several | - | - | -
transport of D-Glucuronate Tolcapone 3-Beta-D-Glucuronide | Tolcapone 3-Beta-D-Glucuronide [extracellular space] => Tolcapone 3-Beta-D-Glucuronide [cytosol] | several | - | 765084.3.600_58.peg | -
beta-glucuronidase reaction product export Tolcapone?è | Tolcapone [cytosol] => Tolcapone [extracellular space] | several | - | - | -
beta-glucuronidase reaction product export Tempol Hydroxylamine | Tempol Hydroxylamine [cytosol] => Tempol Hydroxylamine [extracellular space] | several | - | - | -
transport of D-Glucuronate Tempol 1-O-Glucuronide And 4-O-Glucoside | Tempol 1-O-Glucuronide And 4-O-Glucoside [extracellular space] => Tempol 1-O-Glucuronide And 4-O-Glucoside [cytosol] | several | - | 765084.3.600_58.peg | -
transport of D-Glucuronate Tempol 4-O-Glucuronide | Tempol 4-O-Glucuronide [extracellular space] => Tempol 4-O-Glucuronide [cytosol] | several | - | 765084.3.600_58.peg | -
beta-glucuronidase reaction product export Tempol 4-O-Glucoside | Tempol 4-O-Glucoside [cytosol] => Tempol 4-O-Glucoside [extracellular space] | several | - | - | -
trehalose transport via PEP:Pyr PTS | Phosphoenolpyruvate [cytosol] + Trehalose [extracellular space] => Pyruvate [cytosol] + alpha,alpha-Trehalose 6-phosphate [cytosol] | several | 2.7.1.69 | unknown genes and HMPREF9582_RS06280 and unknown gene | -
L-tryptophan reversible transport via proton symport | H+ [extracellular space] + L-tryptophan [extracellular space] <=> H+ [cytosol] + L-tryptophan [cytosol] | several | - | HMPREF9582_RS01600 or HMPREF9582_RS08985 | -
transport of D-Glucuronate thiomethyl-sulphoxide-acetaminophen-glucuronide | thiomethyl-sulphoxide-acetaminophen-glucuronide [extracellular space] => thiomethyl-sulphoxide-acetaminophen-glucuronide [cytosol] | several | - | 765084.3.600_58.peg | -
uracil transport in via proton symport reversible | H+ [extracellular space] + uracil [extracellular space] <=> H+ [cytosol] + uracil [cytosol] | several | - | (HMPREF9582_RS10495 or HMPREF9582_RS03345) or HMPREF9582_RS05435 | -
L-valine reversible transport via proton symport | H+ [extracellular space] + L-valine [extracellular space] <=> H+ [cytosol] + L-valine [cytosol] | several | - | HMPREF9582_RS09030 | -
Transport of estriol-16-glucuronide | 16-Glucuronide-estriol [extracellular space] => 16-Glucuronide-estriol [cytosol] | several | - | 765084.3.600_58.peg | -
Major Facilitator(MFS) TCDB:2.A.1.14.6 | Chloride [extracellular space] <=> Chloride [cytosol] | several | - | HMPREF9582_RS07580 or WP_002520834.1 or WP_002512785.1 or HMPREF9582_RS10300 | -
Copper transport via ABC system | ATP [cytosol] + Cu2+ [extracellular space] + H2O [cytosol] => ADP [cytosol] + Cu2+ [cytosol] + H+ [cytosol] + phosphate [cytosol] | several | 3.6.3.4 | HMPREF9582_RS03695 or HMPREF9582_RS10350 | -
Copper export via ATPase | ATP [cytosol] + Cu2+ [cytosol] + H2O [cytosol] => ADP [cytosol] + Cu2+ [extracellular space] + H+ [cytosol] + phosphate [cytosol] | several | 3.6.3, 3.6.3.4 | HMPREF9582_RS10350 or HMPREF9582_RS03695 | -
transport of D-Glucuronate Hesperetin 3-O-Glucuronide (Aglycone Of Hesperidin) | Hesperetin 3-O-Glucuronide (Aglycone Of Hesperidin) [extracellular space] => Hesperetin 3-O-Glucuronide (Aglycone Of Hesperidin) [cytosol] | several | - | 765084.3.600_58.peg | -
beta-glucuronidase reaction product export Hesperetin 3-O-Glucuronide (Aglycone Of Hesperidin) | Hesperetin 3-O-Glucuronide (Aglycone Of Hesperidin) [cytosol] => Hesperetin 3-O-Glucuronide (Aglycone Of Hesperidin) [extracellular space] | several | - | - | -
transport of D-Glucuronate Hesperetin 7-O-Glucuronide (Aglycone Of Hesperidin) | Hesperetin 7-O-Glucuronide (Aglycone Of Hesperidin) [extracellular space] => Hesperetin 7-O-Glucuronide (Aglycone Of Hesperidin) [cytosol] | several | - | 765084.3.600_58.peg | -
beta-glucuronidase reaction product export Hesperetin 7-O-Glucuronide (Aglycone Of Hesperidin) | Hesperetin 7-O-Glucuronide (Aglycone Of Hesperidin) [cytosol] => Hesperetin 7-O-Glucuronide (Aglycone Of Hesperidin) [extracellular space] | several | - | - | -
magnesium transport via ABC system | ATP [cytosol] + H2O [cytosol] + magnesium [extracellular space] => ADP [cytosol] + H+ [cytosol] + magnesium [cytosol] + phosphate [cytosol] | several | 3.6.3.2 | - | -
magnesium transport in/out via permease (no H+) | magnesium [cytosol] <=> magnesium [extracellular space] | several | - | (WP_002521271.1 or WP_075260140.1 or WP_002517616.1) or (HMPREF9582_RS04065 or HMPREF9582_RS05440) | -
D-ribose transport out via ABC system | ATP [cytosol] + H2O [cytosol] + D-ribose [cytosol] => ADP [cytosol] + H+ [cytosol] + phosphate [cytosol] + D-ribose [extracellular space] | several | - | HMPREF9582_RS07875 and HMPREF9582_RS07865 and HMPREF9582_RS07870 and HMPREF9582_RS07855 | -
D-ribose transport via ABC system | ATP [cytosol] + H2O [cytosol] + D-ribose [extracellular space] => ADP [cytosol] + H+ [cytosol] + phosphate [cytosol] + D-ribose [cytosol] | several | 3.6.3.17 | HMPREF9582_RS07875 and HMPREF9582_RS07865 and HMPREF9582_RS07870 and HMPREF9582_RS07855 | -
transport of D-Glucuronate N-(2-Methyl-3-Chloro-5-Hydroxyphenyl)-Anthranilic Acid | N-(2-Methyl-3-Chloro-5-Hydroxyphenyl)-Anthranilic Acid [extracellular space] => N-(2-Methyl-3-Chloro-5-Hydroxyphenyl)-Anthranilic Acid [cytosol] | several | - | 765084.3.600_58.peg | -
beta-glucuronidase reaction product export N-(2-Methyl-3-Chloro-5-Hydroxyphenyl)-Anthranilic Acid | N-(2-Methyl-3-Chloro-5-Hydroxyphenyl)-Anthranilic Acid [cytosol] => N-(2-Methyl-3-Chloro-5-Hydroxyphenyl)-Anthranilic Acid [extracellular space] | several | - | - | -